sucrose degradation II (sucrose synthase) in an organism or community that the file does not name
Subsystem of Mergem of draft translated to metanetx (mergem v1.1.0) (natJimenez/eukaryo_methods), a genome-scale metabolic model of an organism or community that the file does not name. It holds 3 reactions and 13 genes.
The model file names no subsystems; reactions are grouped by the subsystem or pathway that their identifiers have in BiGG, VMH, KEGG or MetaCyc, so a group may be only a fragment of its pathway.

- β-D-fructofuranose + ATP => H+ + β-D-fructofuranose 6-phosphate + ADP in the cytosol. fructokinase, encoded by gp_EGV__NINE____SIX____THREE____FOUR____ZERO______FOUR____SIX______ONE__ or gp_EGV__NINE____SIX____FOUR____EIGHT____NINE______FOUR____SIX______ONE__ or gp_EGW__ZERO____EIGHT____SIX____TWO____SIX______FOUR____SIX______ONE__ or gp_EGW__ZERO____TWO____FOUR____TWO____ZERO______FOUR____SIX______ONE__ or gp_EGV__NINE____THREE____SEVEN____EIGHT____THREE______FOUR____SIX______ONE__ or gp_EGV__NINE____THREE____SEVEN____EIGHT____FOUR______FOUR____SIX______ONE__ or gp_EGV__NINE____FIVE____EIGHT____SIX____TWO______FOUR____SIX______ONE__.
- α-D-glucopyranose 1-phosphate + UTP + H+ <=> UDP-α-D-glucose + diphosphate in the cytosol. UTP—glucose-1-phosphate uridylyltransferase, encoded by gp_EGW__ZERO____ZERO____THREE____FIVE____SEVEN______FOUR____SIX______ONE__.
- α-D-glucopyranose 1-phosphate <=> D-glucopyranose 6-phosphate in the cytosol. phosphoglucomutase, encoded by gp_EGW__ZERO____FIVE____THREE____SIX____NINE______FOUR____SIX______ONE__ or gp_EGV__NINE____FOUR____FIVE____ONE____SIX______FOUR____SIX______ONE__ or gp_EGW__ZERO____ONE____ZERO____TWO____ONE______FOUR____SIX______ONE__ or gp_EGW__ZERO____NINE____SIX____SIX____TWO______FOUR____SIX______ONE__ or gp_EGW__ZERO____SEVEN____FOUR____ZERO____NINE______FOUR____SIX______ONE__.

Genes: gp_EGV__NINE____SIX____THREE____FOUR____ZERO______FOUR____SIX______ONE__, gp_EGV__NINE____SIX____FOUR____EIGHT____NINE______FOUR____SIX______ONE__, gp_EGW__ZERO____EIGHT____SIX____TWO____SIX______FOUR____SIX______ONE__, gp_EGW__ZERO____TWO____FOUR____TWO____ZERO______FOUR____SIX______ONE__, gp_EGV__NINE____THREE____SEVEN____EIGHT____THREE______FOUR____SIX______ONE__, gp_EGV__NINE____THREE____SEVEN____EIGHT____FOUR______FOUR____SIX______ONE__, gp_EGV__NINE____FIVE____EIGHT____SIX____TWO______FOUR____SIX______ONE__, gp_EGW__ZERO____ZERO____THREE____FIVE____SEVEN______FOUR____SIX______ONE__, gp_EGW__ZERO____FIVE____THREE____SIX____NINE______FOUR____SIX______ONE__, gp_EGV__NINE____FOUR____FIVE____ONE____SIX______FOUR____SIX______ONE__, gp_EGW__ZERO____ONE____ZERO____TWO____ONE______FOUR____SIX______ONE__, gp_EGW__ZERO____NINE____SIX____SIX____TWO______FOUR____SIX______ONE__, gp_EGW__ZERO____SEVEN____FOUR____ZERO____NINE______FOUR____SIX______ONE__